AGORA2 Salmonella enterica subsp enterica serovar Agona str 30 H 04: Arginine and proline metabolism
Organism: Salmonella enterica subsp enterica serovar Agona str 30 H 04
44 reactions and 67 genes.

reaction | equation | compartment | EC | gene rule | PMID
1-Pyrroline-4-hydroxy-2-carboxylate aminohydrolase (decyclizing) | 1-Pyrroline-4-hydroxy-2-carboxylate + H2O + H+ <-> 2,5-Dioxopentanoate + Ammonium | cytosol | 3.5.4.22 | SA30_RS18000 | -
5-deoxyadenosine nuclosidase | 5-Deoxyadenosine + H2O -> 5-deoxyribose + Adenine | cytosol | - | - | -
acetylornithine transaminase | N(2)-acetyl-L-ornithine + 2-Oxoglutarate <-> 2-acetamido-5-oxopentanoate + L-glutamate | cytosol | 2.6.1.11 | 1265661.3.4016_7.peg | -
glutamate 5-kinase | ATP + L-glutamate -> ADP + L-Glutamate 5-phosphate | cytosol | 2.7.2.11 | 1265661.3.4264.peg | -
Glutamate-5-semialdehyde dehydrogenase, reversible | L-Glutamate 5-phosphate + H+ + NADPH <-> L-Glutamate 5-semialdehyde + NADP+ + phosphate | cytosol | 1.2.1.41 | SA30_RS20725 | -
ornithine transacetylase | N(2)-acetyl-L-ornithine + L-glutamate <-> N-acetyl-L-glutamate(2-) + Ornithine | cytosol | 2.3.1.35 | 1265661.3.4017.peg | -
acetylglutamate kinase | N-acetyl-L-glutamate(2-) + ATP -> N-acetyl-L-gamma-glutamyl phosphate(3-) + ADP | cytosol | 2.7.2.8 | (SA30_RS19505 or WP_001068660.1) or (SA30_RS19505 or WP_001068660.1) | -
L-Arginine:glycine amidinotransferase | 4-Aminobutanoate + L-arginine <-> 4-Guanidinobutanoate + Ornithine | cytosol | - | WP_000130175.1 or SA30_RS12045 or SA30_RS19535 or SA30_RS10955 | -
4-Guanidinobutanoate amidinohydrolase | 4-Guanidinobutanoate + H2O <-> 4-Aminobutanoate + Urea | cytosol | - | WP_001180680.1 or SA30_RS10400 | -
Adenosylmethionine Decarboxylase | S-Adenosyl-L-methionine + H+ -> S-Adenosylmethioninamine + CO2 | cytosol | 4.1.1.50 | SA30_RS21030 | -
allophanate hydrolase | Allophanate + H2O + 3 H+ -> 2 CO2 + 2 Ammonium | cytosol | 3.5.1.54 | SA30_RS04700 and SA30_RS04695 | -
amidase | 4-Guanidinobutanamide + H2O -> 4-Guanidinobutanoate + Ammonium | cytosol | 3.5.1.4 | SA30_RS20655 | -
amidase | H2O + 2-Phenylacetamide -> Ammonium + phenylacetate | cytosol | 3.5.1.4 | SA30_RS20655 | -
amidase | Acetamide + H2O -> Acetate + Ammonium | cytosol | 3.5.1.4 | SA30_RS20655 | -
amidase | Acrylamide + H2O -> acrylate + Ammonium | cytosol | 3.5.1.4 | SA30_RS20655 | -
Arginine deiminase | L-arginine + H2O -> L-citrulline + Ammonium | cytosol | 3.5.3.6 | (SA30_RS22185 or WP_000410847.1) or (WP_000410847.1 or SA30_RS22185) | -
arginine decarboxylase | L-arginine + H+ -> agmatinium(2+) + CO2 | cytosol | 4.1.1.19 | SA30_RS10610 or SA30_RS00605 or (WP_000978690.1 or WP_001278580.1) | -
agmatinase | agmatinium(2+) + H2O -> Putrescine + Urea | cytosol | 3.5.3.11 | WP_000105550.1 or SA30_RS00655 | -
Spermidine:putrescine 4-aminobutyltransferase | Putrescine + Spermidine <-> trimethylenediaminium + Homospermidine | cytosol | - | WP_000197213.1 or SA30_RS19585 | -
Putrescine:putrescine 4-aminobutyltransferase (ammonia-forming) | 2 Putrescine <-> Homospermidine + Ammonium | cytosol | - | SA30_RS19585 or WP_000197213.1 | -
Putrescine Transaminase | 2-Oxoglutarate + Putrescine -> 4-Aminobutanal + L-glutamate | cytosol | 2.6.1.29 | SA30_RS09835 or WP_000581214.1 | -
Arginine racemase | L-arginine <-> D-arginine | cytosol | - | SA30_RS03910 or SA30_RS19755 | -
Arginine succinyltransferase | L-arginine + Succinyl-CoA -> CoA + H+ + N2-Succinyl-L-arginine | cytosol | 2.3.1.109 | WP_001263885.1 or SA30_RS17245 | -
Succinylarginine dihydrolase | 2 H2O + 2 H+ + N2-Succinyl-L-arginine -> CO2 + 2 Ammonium + N2-Succinyl-L-ornithine | cytosol | 2.6.1.69 | (SA30_RS17255 or WP_000123949.1) or (SA30_RS22185 or WP_000410847.1) | -
Succinylornithine transaminase | 2-Oxoglutarate + N2-Succinyl-L-ornithine -> L-glutamate + N2-Succinyl-L-glutamate 5-semialdehyde | cytosol | 2.6.1.81 | SA30_RS17240 | -
Succinylglutamic semialdehyde dehydrogenase | H2O + NAD+ + N2-Succinyl-L-glutamate 5-semialdehyde -> 2 H+ + NADH + N2-Succinyl-L-glutamate | cytosol | 1.2.1.71 | SA30_RS17250 | -
Succinylglutamate desuccinylase | H2O + N2-Succinyl-L-glutamate -> L-glutamate + Succinate | cytosol | 3.5.1.96 | (WP_000368450.1 or SA30_RS17260) or (SA30_RS17260 or WP_000368450.1) | -
Carbamate kinase | ATP + CO2 + Ammonium <-> ADP + Carbamoyl phosphate + 2 H+ | cytosol | 2.7.2.2 | SA30_RS22190 or WP_000855343.1 or SA30_RS05295 or WP_000428749.1 | -
N-acetylornithine carbamoyltransferase | N(2)-acetyl-L-ornithine + Carbamoyl phosphate -> N-Acetyl-L-citrulline + phosphate | cytosol | 2.1.3.9 | WP_000087326.1 or WP_000098645.1 or SA30_RS00665 or WP_000593034.1 or SA30_RS10960 | -
Creatinine iminohydrolase | creatinine + H2O + H+ <-> N-Methylhydantoin + Ammonium | cytosol | - | WP_001176284.1 or SA30_RS14135 | -
L-Erythro-4-Hydroxyglutamate:2-Oxoglutarate Aminotransferase | 2-Oxoglutarate + erythro-4-hydroxy-L-glutamate(1-) -> 4-hydroxy-2-oxoglutarate(2-) + L-glutamate | cytosol | 2.6.1.1 | WP_000462653.1 or SA30_RS19090 | -
2-dehydro-3-deoxy-phosphogluconate aldolase | 4-hydroxy-2-oxoglutarate(2-) <-> glyoxylate + Pyruvate | cytosol | 4.1.2.14 | (SA30_RS13265 and (SA30_RS13265 or SA30_RS22285 or SA30_RS08300)) or (SA30_RS08300 or SA30_RS22285 or SA30_RS13265) | -
gamma-glutamyl-gamma aminobutyric acid dehydrogenase | gamma-glutamyl-gamma-butyraldehyde + H2O + NADP+ <-> gamma-glutamyl-gamma aminobutyric acid + 2 H+ + NADPH | cytosol | 1.2.1.- | SA30_RS09500 or WP_000799940.1 or WP_001289141.1 | -
Gamma-glutamyl-gamma aminobutyric acid dehydrogenase, NAD | gamma-glutamyl-gamma-butyraldehyde + H2O + NAD+ <-> gamma-glutamyl-gamma aminobutyric acid + 2 H+ + NADH | cytosol | 1.2.1.- | WP_001289141.1 or WP_000799940.1 or SA30_RS09500 | -
S-Adenosyl-L-methionine:[myelin-basic-protein]-arginine N-omega methyltransferase | S-Adenosyl-L-methionine + [Myeline basic protein] L-arginine <-> S-Adenosyl-L-homocysteine + H+ + [Myeline basic protein] N(omega)-methyl-L-arginine | cytosol | - | WP_000095952.1 | -
methylthioadenosine nucleosidase | 5-Methylthioadenosine + H2O -> 5-Methylthio-D-ribose + Adenine | cytosol | 3.2.2.16 | SA30_RS21975 and SA30_RS21975 | -
L-ProlineNADP+ 5-oxidoreductase | NADP+ + L-proline <-> 1-Pyrroline-5-carboxylate + 2 H+ + NADPH | cytosol | 1.5.1.2 | WP_000412193.1 or SA30_RS17855 | -
L-ProlineNAD+ 5-Oxidoreductase | NAD+ + L-proline -> 1-Pyrroline-5-carboxylate + 2 H+ + NADH | cytosol | 1.5.1.2, 1.5.99.8 | SA30_RS17855 or WP_000412193.1 | -
Proline Dehydrogenase | FAD + L-proline -> 1-Pyrroline-5-carboxylate + FADH2 + H+ | cytosol | 1.5.-.-, 1.5.99.8 | SA30_RS16870 | -
Proline dehydrogenase (trans-4-Hydroxy-L-proline) | trans-4-hydroxy-L-proline + FAD <-> L-1-Pyrroline-3-hydroxy-5-carboxylate + FADH2 + H+ | cytosol | 1.5.99.8 | SA30_RS16870 | -
Glutathionylspermidine amidase | Glutathionylspermidine + H2O -> Reduced glutathione + Spermidine | cytosol | 3.5.1.78 | SA30_RS00305 | -
Glutathionylspermidine synthetase | ATP + Reduced glutathione + Spermidine -> ADP + Glutathionylspermidine + H+ + phosphate | cytosol | 6.3.1.8 | WP_000442833.1 or SA30_RS00305 | -
Spermidine acetyltransferase | Acetyl-CoA + Spermidine -> N(1)-acetylspermidinium(2+) + CoA + H+ | cytosol | 2.3.1.57 | SA30_RS15245 or WP_000199997.1 | -
Spermidine acetyltransferase (N8) | Acetyl-CoA + Spermidine -> CoA + H+ + N(8)-acetylspermidinium(2+) | cytosol | 2.3.1.57, 2.6.1.29 | SA30_RS15245 or WP_000199997.1 | -